Lahtvee2016 - Automatically generated model for S. cerevisiae - etoh40_1 (BioModels MODEL1511100003): Cytosolic fatty acid synthesis
Organism: Saccharomyces cerevisiae
40 reactions.

- ATP + acetyl-CoA + CO2 + H2O <-> ADP + malonyl-CoA + phosphate in the cytosol. Acetyl-CoA carboxylase (EC 6.4.1.2), no gene assigned.
- malonyl-CoA + acyl-carrier protein <-> CoA + malonyl-[acp] in the cytosol. [Acyl-carrier-protein] malonyltransferase (EC 2.3.1.39), no gene assigned.
- acetyl-[acp] + malonyl-[acp] -> CO2 + acetoacetyl-[acp] + acyl-carrier protein in the cytosol. 3-oxoacyl-[acyl-carrier-protein] synthase (EC 2.3.1.41), no gene assigned.
- NADPH + acetoacetyl-[acp] <-> NADP(+) + (R)-3-hydroxybutanoyl-[acp] in the cytosol. 3-oxoacyl-[acyl-carrier-protein] reductase (EC 1.1.1.100), no gene assigned.
- (R)-3-hydroxybutanoyl-[acp] -> H2O + trans-but-2-enoyl-[acp] in the cytosol. 3-hydroxyacyl-[acyl-carrier-protein] dehydrase (EC 4.2.1.61), no gene assigned.
- NADPH + trans-but-2-enoyl-[acp] <-> NADP(+) + butyryl-[acp] in the cytosol. Enoyl-[acyl-carrier-protein] reductase [NADH] (EC 1.3.1.9), no gene assigned.
- NADPH + trans-hex-2-enoyl-[acp] <-> NADP(+) + hexanoyl-[acp] in the cytosol. Enoyl-[acyl-carrier-protein] reductase [NADH] (EC 1.3.1.9), no gene assigned.
- NADPH + trans-oct-2-enoyl-[acp] <-> NADP(+) + octanoyl-[acp] in the cytosol. Enoyl-[acyl-carrier-protein] reductase [NADH] (EC 1.3.1.9), no gene assigned.
- NADPH + trans-dec-2-enoyl-[acp] <-> NADP(+) + decanoyl-[acp] in the cytosol. Enoyl-[acyl-carrier-protein] reductase [NADH] (EC 1.3.1.9), no gene assigned.
- NADPH + trans-dodec-2-enoyl-[acp] <-> NADP(+) + dodecanoyl-[acp] in the cytosol. Enoyl-[acyl-carrier-protein] reductase [NADH] (EC 1.3.1.9), no gene assigned.
- NADPH + trans-tetradec-2-enoyl-[acp] <-> NADP(+) + tetradecanoyl-[acp] in the cytosol. Enoyl-[acyl-carrier-protein] reductase [NADH] (EC 1.3.1.9), no gene assigned.
- NADPH + trans-octadec-2-enoyl-[acp] <-> NADP(+) + stearoyl-[acp] in the cytosol. Enoyl-[acyl-carrier-protein] reductase [NADH] (EC 1.3.1.9), no gene assigned.
- NADPH + 3-oxohexanoyl-[acp] <-> NADP(+) + (R)-3-hydroxyhexanoyl-[acp] in the cytosol. 3-oxoacyl-[acyl-carrier-protein] reductase (EC 1.1.1.100), no gene assigned.
- (R)-3-hydroxyhexanoyl-[acp] -> H2O + trans-hex-2-enoyl-[acp] in the cytosol. 3-hydroxyacyl-[acyl-carrier-protein] dehydrase (EC 4.2.1.61), no gene assigned.
- NADPH + 3-oxooctanoyl-[acp] <-> NADP(+) + (R)-3-hydroxyoctanoyl-[acp] in the cytosol. 3-oxoacyl-[acyl-carrier-protein] reductase (EC 1.1.1.100), no gene assigned.
- (R)-3-hydroxyoctanoyl-[acp] -> H2O + trans-oct-2-enoyl-[acp] in the cytosol. 3-hydroxyacyl-[acyl-carrier-protein] dehydrase (EC 4.2.1.61), no gene assigned.
- NADPH + 3-oxodecanoyl-[acp] <-> NADP(+) + (R)-3-hydroxydecanoyl-[acp] in the cytosol. 3-oxoacyl-[acyl-carrier-protein] reductase (EC 1.1.1.100), no gene assigned.
- (R)-3-hydroxydecanoyl-[acp] -> H2O + trans-dec-2-enoyl-[acp] in the cytosol. 3-hydroxyacyl-[acyl-carrier-protein] dehydrase (EC 4.2.1.61), no gene assigned.
- NADPH + 3-oxododecanoyl-[acp] <-> NADP(+) + (R)-3-hydroxydodecanoyl-[acp] in the cytosol. 3-oxoacyl-[acyl-carrier-protein] reductase (EC 1.1.1.100), no gene assigned.
- (R)-3-hydroxydodecanoyl-[acp] -> H2O + trans-dodec-2-enoyl-[acp] in the cytosol. 3-hydroxyacyl-[acyl-carrier-protein] dehydrase (EC 4.2.1.61), no gene assigned.
- NADPH + 3-oxotetradecanoyl-[acp] <-> NADP(+) + (R)-3-hydroxytetradecanoyl-[acp] in the cytosol. 3-oxoacyl-[acyl-carrier-protein] reductase (EC 1.1.1.100), no gene assigned.
- (R)-3-hydroxytetradecanoyl-[acp] -> H2O + trans-tetradec-2-enoyl-[acp] in the cytosol. 3-hydroxyacyl-[acyl-carrier-protein] dehydrase (EC 4.2.1.61), no gene assigned.
- NADPH + 3-oxostearoyl-[acp] <-> NADP(+) + 3-hydroxyoctadecanoyl-[acp] in the cytosol. 3-oxoacyl-[acyl-carrier-protein] reductase (EC 1.1.1.100), no gene assigned.
- 3-hydroxyoctadecanoyl-[acp] -> H2O + trans-octadec-2-enoyl-[acp] in the cytosol. 3-hydroxyacyl-[acyl-carrier-protein] dehydrase (EC 4.2.1.61), no gene assigned.
- CoA + stearoyl-[acp] <-> octadecanoyl-CoA + acyl-carrier protein in the cytosol. [Acyl-carrier-protein] acetyltransferase (EC 2.3.1.38), no gene assigned.
- CoA + decanoyl-[acp] <-> decanoyl-CoA + acyl-carrier protein in the cytosol. [Acyl-carrier-protein] acetyltransferase (EC 2.3.1.38), no gene assigned.
- CoA + dodecanoyl-[acp] <-> lauroyl-CoA + acyl-carrier protein in the cytosol. [Acyl-carrier-protein] acetyltransferase (EC 2.3.1.38), no gene assigned.
- CoA + tetradecanoyl-[acp] <-> myristoyl-CoA + acyl-carrier protein in the cytosol. [Acyl-carrier-protein] acetyltransferase (EC 2.3.1.38), no gene assigned.
- CoA + hexadecanoyl-[acp] <-> palmitoyl-CoA + acyl-carrier protein in the cytosol. [Acyl-carrier-protein] acetyltransferase (EC 2.3.1.38), no gene assigned.
- acetyl-CoA + acyl-carrier protein <-> CoA + acetyl-[acp] in the cytosol. [Acyl-carrier-protein] acetyltransferase (EC 2.3.1.38), no gene assigned.
- H2O + stearoyl-[acp] -> stearic acid + acyl-carrier protein in the cytosol. Acyl-[acyl-carrier-protein] hydrolase (EC 3.1.2.14), no gene assigned.
- H2O + tetradecanoyl-[acp] -> myristic acid + acyl-carrier protein in the cytosol. Acyl-[acyl-carrier-protein] hydrolase (EC 3.1.2.14), no gene assigned.
- H2O + dodecanoyl-[acp] -> lauric acid + acyl-carrier protein in the cytosol. Acyl-[acyl-carrier-protein] hydrolase (EC 3.1.2.14), no gene assigned.
- dodecanoyl-[acp] + malonyl-[acp] -> CO2 + 3-oxotetradecanoyl-[acp] + acyl-carrier protein in the cytosol. 3-oxoacyl-[acyl-carrier-protein] synthase (EC 2.3.1.41), no gene assigned.
- decanoyl-[acp] + malonyl-[acp] -> CO2 + 3-oxododecanoyl-[acp] + acyl-carrier protein in the cytosol. 3-oxoacyl-[acyl-carrier-protein] synthase (EC 2.3.1.41), no gene assigned.
- malonyl-[acp] + octanoyl-[acp] -> CO2 + 3-oxodecanoyl-[acp] + acyl-carrier protein in the cytosol. 3-oxoacyl-[acyl-carrier-protein] synthase (EC 2.3.1.41), no gene assigned.
- malonyl-[acp] + hexanoyl-[acp] -> CO2 + 3-oxooctanoyl-[acp] + acyl-carrier protein in the cytosol. 3-oxoacyl-[acyl-carrier-protein] synthase (EC 2.3.1.41), no gene assigned.
- malonyl-[acp] + butyryl-[acp] -> CO2 + 3-oxohexanoyl-[acp] + acyl-carrier protein in the cytosol. 3-oxoacyl-[acyl-carrier-protein] synthase (EC 2.3.1.41), no gene assigned.
- hexadecanoyl-[acp] + malonyl-[acp] -> CO2 + 3-oxostearoyl-[acp] + acyl-carrier protein in the cytosol. 3-oxoacyl-[acyl-carrier-protein] synthase (EC 2.3.1.41), no gene assigned.
- H2O + hexadecanoyl-[acp] -> palmitic acid + acyl-carrier protein in the cytosol. Acyl-[acyl-carrier-protein] hydrolase (EC 3.1.2.14), no gene assigned.